One subsystem of Lactobacillus gasseri SJ-9E-US (Tjmoutinho/Lactobacillus), a genome-scale metabolic model of Lactobacillus gasseri: 9 reactions and 8 genes.
The model file names no subsystems; reactions are grouped by the subsystem or pathway that their identifiers have in BiGG, VMH, KEGG or MetaCyc, so a group may be only a fragment of its pathway.

reaction | equation | compartment | EC | gene rule | PMID
ATP:(R)-mevalonate 5-phosphotransferase | ATP + Mevalonic acid ⇌ ADP + H+ + 5-phosphomevalonate | cytosol | 2.7.1.36 | 575603_._3_._peg_._454 or 575603_._3_._peg_._1367 | -
ATP:(R)-5-phosphomevalonate phosphotransferase | ATP + H+ + 5-phosphomevalonate ⇌ ADP + 5-diphosphomevalonate | cytosol | 2.7.4.2 | 575603_._3_._peg_._456 | -
ATP:(R)-5-diphosphomevalonate carboxy-lyase (adding ATP; isopentenyl-diphosphate-forming) | ATP + 5-diphosphomevalonate → ADP + Phosphate + CO2 + Isopentenyldiphosphate | cytosol | 4.1.1.33 | 575603_._3_._peg_._455 | -
Isopentenyl-diphosphate delta3-delta2-isomerase | Isopentenyldiphosphate ⇌ DMAPP | cytosol | 5.3.3.2 | 575603_._3_._peg_._457 | -
Dimethylallyl-diphosphate:isopentenyl-diphosphate | Isopentenyldiphosphate + DMAPP → PPi + H+ + Geranyldiphosphate | cytosol | 2.5.1.1 | 575603_._3_._peg_._174 | -
Geranyl-diphosphate:isopentenyl-diphosphate geranyltrans-transferase | Isopentenyldiphosphate + Geranyldiphosphate → PPi + H+ + Farnesyldiphosphate | cytosol | 2.5.1.10 | 575603_._3_._peg_._174 or 575603_._3_._peg_._174 | -
Undecaprenyl diphosphate synthase | 8 Isopentenyldiphosphate + Farnesyldiphosphate ⇌ 8 PPi + 8 H+ + Bactoprenyl diphosphate | cytosol | 2.5.1.31 | 575603_._3_._peg_._225 | -
(2E,6E)-farnesyl-diphosphate:isopentenyl-diphosphate farnesyltranstransferase (adding 3 isopentenyl units) | 3 Isopentenyldiphosphate + Farnesyldiphosphate → 3 PPi + 3 H+ + all-trans-Hexaprenyl diphosphate | cytosol | 2.5.1.83 | - | -
(R)-Mevalonate:NAD+ oxidoreductase (CoA-acetylating) | 2 NAD + CoA + Mevalonic acid ⇌ 2 NADH + 2 H+ + HMG-CoA | cytosol | 1.1.1.88 | 575603_._3_._peg_._793 | -

Subsystem: Terpenoid backbone biosynthesis